AGORA2 Escherichia coli PA11: Plant polysaccharide degradation
Organism: Escherichia coli PA11
3 reactions and 1 gene.

reaction | equation | compartment | EC | gene rule | PMID
GALS3: a-galactosidase (melibiose) | H2O + Melibiose → D-Galactose + D-glucose | cytosol | 3.2.1.22 | BB94_RS01160 | -
STYSGH: a-galactosidase (stachyose) | H2O + Stachyose ⇌ D-Galactose + Raffinose | cytosol | 3.2.1.22 | BB94_RS01160 | -
RAFGH: Raffinose galactohydrolase | H2O + Raffinose → D-Galactose + Sucrose | cytosol | 3.2.1.22 | BB94_RS01160 | -